A KEGG organism pathway
Organism: Staphylococcus aureus subsp. aureus MSSA476 (MSSA) (Prokaryotes > Bacteria > Bacilli > Staphylococcus)
Derived from the reference map by orthology, which does not show that the pathway is active here.

Genes
- SAS1573: putative protein-export membrane protein [K12257]
- SAS0493: preprotein translocase SecE subunit [K03073]
- SAS0744: putative protein-export membrane protein [K03075]
- SAS2121: preprotein translocase SecY subunit [K03076]
- SAS2539: preprotein translocase SecY subunit-like protein [K03076]
- SAS1574: putative exported protein [K03210]
- SAS1994: putative membrane protein [K03217]
- SAS0718: preprotein translocase SecA subunit [K03070; EC 7.4.2.8]
- SAS2535: preprotein translocase SecA subunit-like protein [K03070; EC 7.4.2.8]
- SAS1169: putative cell division protein [K03110]
- SAS1171: signal recognition particle protein [K03106; EC 3.6.5.4]
- SAS0323: putative Sec-independent protein translocase protein [K03116]
- SAS0322: putative Sec-independent protein translocase protein [K03118]

This pathway is Bacterial secretion system - Staphylococcus aureus subsp. aureus MSSA476 (MSSA).
KEGG pathway sas03070
Class: Environmental Information Processing > Membrane transport
